Pathway: Metabolic pathways - Falco cherrug (Saker falcon) (part 10 of 13)
KEGG pathway fch01100
Organism: Falco cherrug (Saker falcon) (Eukaryotes > Animals > Birds > Falconiformes)
Genes are placed on KEGG's reference pathway by orthology. The organism may not use every step.

Further reactions
- dTDP <=> dTTP. dTTP + H2O <=> dTDP + Orthophosphate (R02095, EC 3.6.1.5). Catalysed by apyrase: 102048208, ENTPD8, ENTPD3, ENTPD1, 114016622.
- dTTP <=> dTMP. dTTP + H2O <=> dTMP + Diphosphate (R11323, EC 3.6.1.9, 3.6.1.-). Catalysed by ectonucleotide pyrophosphatase/phosphodiesterase family member 1/3: ENPP3, ENPP1; putative bifunctional nucleoside triphosphate pyrophosphatase / methyltransferase: ASMTL.
- Thymidine <=> dTMP. dTMP + H2O <=> Thymidine + Orthophosphate (R01569, EC 3.1.3.5, 3.1.3.89). Catalysed by 5'-nucleotidase: 102050433, NT5C2, NT5C1B, NT5C1A, NT5M, 102054275, NT5C; 5'-deoxynucleotidase: HDDC2; 5'-nucleotidase: NT5E.
- iGb3-Cer + UDP-N-acetyl-D-galactosamine <=> iGb4-Cer. UDP-N-acetyl-D-galactosamine + iGb3-Cer <=> UDP + iGb4-Cer (R11321, EC 2.4.1.79). Catalysed by galactosylgalactosylglucosylceramide beta-D-acetylgalactosaminyltransferase: B3GALNT1.
- iGb4-Cer + UDP-N-acetyl-D-galactosamine <=> (Gal)2 (GalNAc)2 (Glc)1 (Cer)1. UDP-N-acetyl-D-galactosamine + iGb4-Cer <=> UDP + G02977 (R11322, EC 2.4.1.88). Catalysed by globoside alpha-N-acetylgalactosaminyltransferase: GBGT1 (102050463).
- Thomsen-Friedenreich antigen <=> Sialyl T antigen. CMP-N-acetylneuraminate + Thomsen-Friedenreich antigen <=> CMP + Sialyl T antigen (R05913, EC 2.4.3.4). Catalysed by beta-galactoside alpha-2,3-sialyltransferase (sialyltransferase 4A): ST3GAL1 (102059972); beta-galactoside alpha-2,3-sialyltransferase (sialyltransferase 4B): ST3GAL2 (102046236).
- Sialyl T antigen <=> (Gal)1 (GalNAc)1 (Neu5Ac)2 (Ser/Thr)1. CMP-N-acetylneuraminate + Sialyl T antigen <=> CMP + G00027 (R05914, EC 2.4.3.3, 2.4.3.7). Catalysed by N-acetylgalactosaminide alpha-2,6-sialyltransferase (sialyltransferase 7C): ST6GALNAC3 (102047399); N-acetylgalactosaminide alpha-2,6-sialyltransferase (sialyltransferase 7D): ST6GALNAC4 (102056501); alpha-N-acetylgalactosaminide alpha-2,6-sialyltransferase (sialyltransferase 7A): ST6GALNAC1 (102046634); alpha-N-acetylgalactosaminide alpha-2,6-sialyltransferase (sialyltransferase 7B): ST6GALNAC2 (102046464).
- (GalNAc)1 (GlcNAc)1 (Ser/Thr)1 <=> (Gal)1 (GalNAc)1 (GlcNAc)1 (Ser/Thr)1. UDP-D-galactose + G00031 <=> UDP + G00032 (R07628, EC 2.4.1.-). Catalysed by beta-1,4-galactosyltransferase 5: B4GALT5.
- Biotin <=> Biotinyl-5'-AMP. ATP + Biotin <=> Diphosphate + Biotinyl-5'-AMP (R01074, EC 6.3.4.10, 6.3.4.11, 6.3.4.15, 6.3.4.9). Catalysed by biotin---protein ligase: HLCS (102053171).
- Biotinyl-5'-AMP <=> Holo-[carboxylase]. Biotinyl-5'-AMP + Apo-[carboxylase] <=> AMP + Holo-[carboxylase] (R05145, EC 6.3.4.10, 6.3.4.11, 6.3.4.15, 6.3.4.9). Catalysed by biotin---protein ligase: HLCS.
- HCO3- <=> CO2. HCO3- + H+ <=> CO2 + H2O (R10092, EC 4.2.1.1). Catalysed by carbonic anhydrase: CA5A (102047086), 102048790, 102050995, 102053107, CA6 (102055129), CA8 (102055618), 102056977, CA3 (102057152), CA7 (102057833), CA12 (102058937); carbonic anhydrase 2: CA2 (102050825); carbonic anhydrase 4: CA4 (102050972).
- Starch <=> alpha-D-Glucose. Starch + H2O <=> D-Glucose + Starch (R01790, EC 3.2.1.3). Catalysed by maltase-glucoamylase: SI.
- Starch <=> Dextrin. Starch <=> Dextrin + Maltose (R02112, EC 3.2.1.1). Catalysed by alpha-amylase: 102056647, AMY2A (102056816).
- Maltodextrin <=> Maltose. Maltodextrin + H2O <=> Maltose (R11262, EC 3.2.1.1). Catalysed by alpha-amylase: 102056647, AMY2A.
- Maltose <=> D-Glucose. Maltose + H2O <=> 2 D-Glucose (R00028, EC 3.2.1.20). Catalysed by alpha-glucosidase: 102052911; maltase-glucoamylase: SI; lysosomal alpha-glucosidase: 102046260, GAA; neutral alpha-glucosidase C: GANC.
- S-Adenosyl-L-homocysteine <=> S-Adenosyl-L-methionine. S-Adenosyl-L-methionine + Glycine <=> S-Adenosyl-L-homocysteine + Sarcosine (R00367, EC 2.1.1.20). Catalysed by glycine N-methyltransferase: GNMT (102046712).
- 6-Pyruvoyltetrahydropterin <=> 6-Lactoyl-5,6,7,8-tetrahydropterin. 6-Lactoyl-5,6,7,8-tetrahydropterin + NADP+ <=> 6-Pyruvoyltetrahydropterin + NADPH + H+ (R04285, EC 1.1.1.184, 1.1.1.21). Catalysed by aldehyde reductase: 102053179; carbonyl reductase 1: CBR1 (102057061).
- 6-Lactoyl-5,6,7,8-tetrahydropterin <=> Tetrahydrobiopterin. Tetrahydrobiopterin + NADP+ <=> 6-Lactoyl-5,6,7,8-tetrahydropterin + NADPH + H+ (R01813, EC 1.1.1.153). Catalysed by sepiapterin reductase: SPR.
- Tetrahydrobiopterin <=> Dihydrobiopterin. Dihydrobiopterin + NADH + H+ <=> Tetrahydrobiopterin + NAD+ (R01793, EC 1.5.1.34). Catalysed by dihydropteridine reductase: QDPR (102049244).
- 7,8-Dihydrobiopterin <=> Sepiapterin. 7,8-Dihydrobiopterin + NADP+ <=> Sepiapterin + NADPH + H+ (R02975, EC 1.1.1.153, 1.1.1.184). Catalysed by sepiapterin reductase: SPR; carbonyl reductase 1: CBR1.
- Tetrahydrobiopterin <=> Dihydrobiopterin. Dihydrobiopterin + NADPH + H+ <=> Tetrahydrobiopterin + NADP+ (R01794, EC 1.5.1.34). Catalysed by dihydropteridine reductase: QDPR.
- Tetrahydrobiopterin <=> 4a-Hydroxytetrahydrobiopterin. L-Phenylalanine + Tetrahydrobiopterin + Oxygen <=> L-Tyrosine + 4a-Hydroxytetrahydrobiopterin (R07211, EC 1.14.16.1). Catalysed by phenylalanine-4-hydroxylase: PAH.
- 4a-Hydroxytetrahydrobiopterin <=> Dihydrobiopterin. 4a-Hydroxytetrahydrobiopterin <=> Dihydrobiopterin + H2O (R04734, EC 4.2.1.96). Catalysed by 4a-hydroxytetrahydrobiopterin dehydratase: PCBD1 (102056077), PCBD2 (102057524).
- Tetrahydrobiopterin <=> 4a-Hydroxytetrahydrobiopterin. L-Tyrosine + Tetrahydrobiopterin + Oxygen <=> 3,4-Dihydroxy-L-phenylalanine + 4a-Hydroxytetrahydrobiopterin (R07212, EC 1.14.16.2). Catalysed by tyrosine 3-monooxygenase: 102049050, TH.
- Tetrahydrobiopterin <=> 4a-Hydroxytetrahydrobiopterin. L-Tryptophan + Tetrahydrobiopterin + Oxygen <=> 5-Hydroxy-L-tryptophan + 4a-Hydroxytetrahydrobiopterin (R07213, EC 1.14.16.4). Catalysed by tryptophan 5-monooxygenase: TPH2, TPH1.
- Tetrahydrobiopterin <=> 6-(1'-Hydroxy-2'-oxopropyl)-tetrahydropterin. Tetrahydrobiopterin + NADP+ <=> 6-(1'-Hydroxy-2'-oxopropyl)-tetrahydropterin + NADPH + H+ (R11764, EC 1.1.1.21). Catalysed by aldehyde reductase: 102053179.
- 6-(1'-Hydroxy-2'-oxopropyl)-tetrahydropterin <=> 6-Pyruvoyltetrahydropterin. 6-(1'-Hydroxy-2'-oxopropyl)-tetrahydropterin + NADP+ <=> 6-Pyruvoyltetrahydropterin + NADPH + H+ (R11763, EC 1.1.1.153). Catalysed by sepiapterin reductase: SPR.
- Tetrahydrobiopterin <=> 7,8-Dihydrobiopterin. Tetrahydrobiopterin + NADP+ <=> 7,8-Dihydrobiopterin + NADPH + H+ (R11765, EC 1.5.1.3). Catalysed by dihydrofolate reductase: DHFR.
- Naringenin <=> Naringenin 7-O-beta-D-glucoside. Naringenin 7-O-beta-D-glucoside + H2O <=> Naringenin + beta-D-Glucose (R13081, EC 3.2.1.21). Catalysed by beta-glucosidase: 102046431; beta-glucosidase: 102047450.
- N-Acetylneuraminate <=> N-Acetyl-D-mannosamine. N-Acetylneuraminate <=> N-Acetyl-D-mannosamine + Pyruvate (R01811, EC 4.1.3.3). Catalysed by N-acetylneuraminate lyase: NPL (102052789).
- Tyramine <=> 4-Hydroxyphenylacetaldehyde. Tyramine + H2O + Oxygen <=> 4-Hydroxyphenylacetaldehyde + Ammonia + Hydrogen peroxide (R02382, EC 1.4.3.21, 1.4.3.4). Catalysed by monoamine oxidase: 102056467, 102058351; primary-amine oxidase: 102047909, AOC2, 102048254.
- Very-long-chain acyl-CoA <=> Very-long-chain trans-2,3-dehydroacyl-CoA. Very-long-chain acyl-CoA + NADP+ <=> Very-long-chain trans-2,3-dehydroacyl-CoA + NADPH + H+ (R10828, EC 1.3.1.93). Catalysed by very-long-chain enoyl-CoA reductase: TECR (102049843).
- 1,3-Diaminopropane <=> 3-Aminopropanal. 1,3-Diaminopropane + Oxygen + H2O <=> 3-Aminopropanal + Ammonia + Hydrogen peroxide (R03139, EC 1.4.3.21). Catalysed by primary-amine oxidase: 102047909, AOC2, 102048254.
- (S)-4-Hydroxymandelonitrile <=> Dhurrin. Dhurrin + H2O <=> (S)-4-Hydroxymandelonitrile + beta-D-Glucose (R10035, EC 3.2.1.21). Catalysed by beta-glucosidase: 102046431; beta-glucosidase: 102047450.
- Sphinganine <=> Sphinganine 1-phosphate. ATP + Sphinganine <=> ADP + Sphinganine 1-phosphate (R02976, EC 2.7.1.91). Catalysed by sphingosine kinase: SPHK1.
- Sphinganine 1-phosphate <=> Ethanolamine phosphate. Sphinganine 1-phosphate <=> Ethanolamine phosphate + Hexadecanal (R02464, EC 4.1.2.27). Catalysed by sphinganine-1-phosphate aldolase: SGPL1.
- Ethanolamine phosphate <=> Acetaldehyde. Ethanolamine phosphate + H2O <=> Acetaldehyde + Ammonia + Orthophosphate (R00748, EC 4.2.3.2). Catalysed by ethanolamine-phosphate phospho-lyase: ETNPPL (102046282).
- Sphinganine <=> Dihydroceramide. Dihydroceramide + H2O <=> Fatty acid + Sphinganine (R06518, EC 3.5.1.23). Catalysed by dihydroceramidase: ACER3 (102052951); acid ceramidase: ASAH1; neutral ceramidase: ASAH2.
- Sphinganine <=> Sphinganine 1-phosphate. Sphinganine 1-phosphate + H2O <=> Sphinganine + Orthophosphate (R06520, EC 3.1.3.4). Catalysed by phospholipid phosphatase: PLPP3, PLPP2, PLPP1; sphingosine-1-phosphate phosphatase 1: SGPP1 (102059905); sphingosine-1-phosphate phosphotase 2: SGPP2 (102053072).
- Phytosphingosine <=> Phytoceramide. Phytoceramide + H2O <=> Fatty acid + Phytosphingosine (R06528, EC 3.5.1.23). Catalysed by acid ceramidase: ASAH1; neutral ceramidase: ASAH2.
- N-Acylsphingosine <=> Ceramide 1-phosphate. ATP + N-Acylsphingosine <=> ADP + Ceramide 1-phosphate (R01495, EC 2.7.1.138). Catalysed by ceramide kinase: CERK (102052067).
- N-Acylsphingosine <=> Sphingosine. Acyl-CoA + Sphingosine <=> CoA + N-Acylsphingosine (R01496, EC 2.3.1.291, 2.3.1.297, 2.3.1.298, 2.3.1.299). Catalysed by sphingoid base N-stearoyltransferase: CERS1; sphingoid base N-palmitoyltransferase: CERS5, CERS6; very-long-chain ceramide synthase: 102047202, CERS2; very-long-chain ceramide synthase / ultra-long-chain ceramide synthase: CERS3.
- Sphingosine <=> Psychosine. UDP-alpha-D-galactose + Sphingosine <=> UDP + Psychosine (R01928, EC 2.4.1.47). Catalysed by ceramide galactosyltransferase: 102047748, UGT8.
- Sphingosine <=> Sphingosine 1-phosphate. Sphingosine 1-phosphate + H2O <=> Sphingosine + Orthophosphate (R06521, EC 3.1.3.4). Catalysed by phospholipid phosphatase: PLPP3, PLPP2, PLPP1; sphingosine-1-phosphate phosphatase 1: SGPP1; sphingosine-1-phosphate phosphotase 2: SGPP2.
- Sphingosine <=> Psychosine. Psychosine + H2O <=> D-Galactose + Sphingosine (R13179, EC 3.2.1.46). Catalysed by galactosylceramidase: GALC (102059116).
- N-Acylsphingosine <=> Glucosylceramide. Glucosylceramide + H2O <=> D-Glucose + N-Acylsphingosine (R01498, EC 3.2.1.45). Catalysed by glucosylceramidase: 102046183, 102056935; non-lysosomal glucosylceramidase: GBA2 (102052253).
- N-Acylsphingosine <=> Sphingomyelin. Sphingomyelin + H2O <=> N-Acylsphingosine + Choline phosphate (R02541, EC 3.1.4.12). Catalysed by sphingomyelin phosphodiesterase: SMPD1 (102052173); sphingomyelin phosphodiesterase 2: SMPD2 (102060051); sphingomyelin phosphodiesterase 3: SMPD3 (102054815); sphingomyelin phosphodiesterase 4: SMPD4 (102050875); ectonucleotide pyrophosphatase/phosphodiesterase family member 7: ENPP7 (102051582).
- N-Acylsphingosine <=> Galactosylceramide. Galactosylceramide + H2O <=> D-Galactose + N-Acylsphingosine (R03617, EC 3.2.1.46). Catalysed by galactosylceramidase: GALC.
- Galactosylceramide <=> GM4. Galactosylceramide + N-Acetylneuraminate <=> GM4 + H2O (R04018, EC 3.2.1.18). Catalysed by sialidase-2/3/4: NEU4 (102048535), NEU2 (102057014).
- Galactosylceramide <=> Sulfatide. Sulfatide + H2O <=> Galactosylceramide + Sulfate (R04856, EC 3.1.6.8). Catalysed by arylsulfatase A: ARSA (102051663).
- N-Acylsphingosine <=> Ceramide 1-phosphate. Ceramide 1-phosphate + H2O <=> N-Acylsphingosine + Orthophosphate (R06522, EC 3.1.3.4). Catalysed by phospholipid phosphatase: PLPP3, PLPP2, PLPP1; sphingosine-1-phosphate phosphatase 1: SGPP1; sphingosine-1-phosphate phosphotase 2: SGPP2.
- N-Acylsphingosine <=> Sphingomyelin. N-Acylsphingosine + Phosphatidylcholine <=> Sphingomyelin + 1,2-Diacyl-sn-glycerol (R08969, EC 2.7.8.27). Catalysed by sphingomyelin synthase / ceramide phosphoethanolamine synthase / phosphatidylethanolamine phospholipase C: SGMS2 (102046789), SGMS1 (102050714).
- S-(Hydroxymethyl)glutathione <=> S-Formylglutathione. S-(Hydroxymethyl)glutathione + NAD+ <=> S-Formylglutathione + NADH + H+ (R06983, EC 1.1.1.284). Catalysed by S-(hydroxymethyl)glutathione dehydrogenase / alcohol dehydrogenase: 102055955.
- S-Formylglutathione <=> Formate. S-Formylglutathione + H2O <=> Formate + Glutathione (R00527, EC 3.1.2.12). Catalysed by S-formylglutathione hydrolase: ESD (102048229).
- (GlcNAc)2 (Man)5 (Asn)1 <=> (GlcNAc)3 (Man)5 (Asn)1. UDP-N-acetyl-D-glucosamine + G00012 <=> UDP + G00013 (R05983, EC 2.4.1.101). Catalysed by alpha-1,3-mannosyl-glycoprotein beta-1,2-N-acetylglucosaminyltransferase: MGAT1 (102051009).
- (GalNAc)2 (GlcA)1 (S)2 <=> DWA-2. G12336 + H2O <=> DWA-2 + N-Acetylgalactosamine 4-sulfate (R07825, EC 3.2.1.35). Catalysed by hyaluronoglucosaminidase: HYAL1, HYAL2, HYAL3, 102052271, HYAL4, SPAM1.
- Molybdoenzyme molybdenum cofactor <=> Thio-molybdenum cofactor. Molybdoenzyme molybdenum cofactor + L-Cysteine + Reduced acceptor + H+ <=> Thio-molybdenum cofactor + L-Alanine + H2O + Acceptor (R11583, EC 2.8.1.9). Catalysed by molybdenum cofactor sulfurtransferase: MOCOS (102048214).
- Dopamine <=> 3,4-Dihydroxyphenylacetaldehyde. Dopamine + H2O + Oxygen <=> 3,4-Dihydroxyphenylacetaldehyde + Ammonia + Hydrogen peroxide (R04300, EC 1.4.3.21, 1.4.3.4). Catalysed by monoamine oxidase: 102056467, 102058351; primary-amine oxidase: 102047909, AOC2, 102048254.
- Dopamine <=> 3-Methoxytyramine. S-Adenosyl-L-methionine + Dopamine <=> S-Adenosyl-L-homocysteine + 3-Methoxytyramine (R04301, EC 2.1.1.6). Catalysed by catechol O-methyltransferase: COMT (102046620), TOMT (102053034).
- 3-Methoxytyramine <=> 3-Methoxy-4-hydroxyphenylacetaldehyde. 3-Methoxytyramine + H2O + Oxygen <=> 3-Methoxy-4-hydroxyphenylacetaldehyde + Hydrogen peroxide + Ammonia (R04890, EC 1.4.3.4). Catalysed by monoamine oxidase: 102056467, 102058351.
- 3-Methoxy-4-hydroxyphenylacetaldehyde <=> Homovanillate. 3-Methoxy-4-hydroxyphenylacetaldehyde + NAD+ + H2O <=> Homovanillate + NADH + H+ (R04888, EC 1.2.1.5). Catalysed by aldehyde dehydrogenase (NAD(P)+): 102058662, 102058835, 114015629.
- Homovanillate <=> 3,4-Dihydroxyphenylacetate. S-Adenosyl-L-methionine + 3,4-Dihydroxyphenylacetate <=> S-Adenosyl-L-homocysteine + Homovanillate (R03304, EC 2.1.1.6). Catalysed by catechol O-methyltransferase: COMT, TOMT.
- 3-Methoxy-4-hydroxyphenylacetaldehyde <=> Homovanillate. 3-Methoxy-4-hydroxyphenylacetaldehyde + NADP+ + H2O <=> Homovanillate + NADPH + H+ (R04889, EC 1.2.1.5). Catalysed by aldehyde dehydrogenase (NAD(P)+): 102058662, 102058835, 114015629.
- gamma-L-Glutamyl-L-cysteine <=> 5-Oxoproline + L-Cysteine (R02743, EC 4.3.2.9). Catalysed by gamma-glutamylcyclotransferase: GGCT (102047880).
- 5-Oxoproline <=> L-Glutamate. ATP + 5-Oxoproline + 2 H2O <=> ADP + Orthophosphate + L-Glutamate (R00251, EC 3.5.2.9). Catalysed by 5-oxoprolinase (ATP-hydrolysing): OPLAH (102047983).
- Propanoate <=> Propanoyl-CoA. ATP + Propanoate + CoA <=> AMP + Diphosphate + Propanoyl-CoA (R00925, EC 6.2.1.1, 6.2.1.17). Catalysed by acetyl-CoA synthetase: ACSS1, 102046722, ACSS2; propionyl-CoA synthetase: ACSS3 (102050445), 102051824.
- D-Tagatose 6-phosphate <=> D-Tagatose 1,6-bisphosphate. D-Tagatose 6-phosphate + ATP <=> D-Tagatose 1,6-bisphosphate + ADP (R03236, EC 2.7.1.11). Catalysed by 6-phosphofructokinase 1: PFKL, PFKP, PFKM.
- D-Tagatose 6-phosphate <=> D-Tagatose 1,6-bisphosphate. CTP + D-Tagatose 6-phosphate <=> CDP + D-Tagatose 1,6-bisphosphate (R03237, EC 2.7.1.11). Catalysed by 6-phosphofructokinase 1: PFKL, PFKP, PFKM.
- D-Tagatose 6-phosphate <=> D-Tagatose 1,6-bisphosphate. UTP + D-Tagatose 6-phosphate <=> UDP + D-Tagatose 1,6-bisphosphate (R03238, EC 2.7.1.11). Catalysed by 6-phosphofructokinase 1: PFKL, PFKP, PFKM.
- D-Tagatose 6-phosphate <=> D-Tagatose 1,6-bisphosphate. ITP + D-Tagatose 6-phosphate <=> IDP + D-Tagatose 1,6-bisphosphate (R03239, EC 2.7.1.11). Catalysed by 6-phosphofructokinase 1: PFKL, PFKP, PFKM.
- D-myo-Inositol 1,4,5-trisphosphate <=> 1D-myo-Inositol 1,4-bisphosphate. D-myo-Inositol 1,4,5-trisphosphate + H2O <=> 1D-myo-Inositol 1,4-bisphosphate + Orthophosphate (R03394, EC 3.1.3.56). Catalysed by inositol polyphosphate 5-phosphatase INPP5A: INPP5A; inositol polyphosphate 5-phosphatase INPP5J/K: INPP5J, INPP5K.
- myo-Inositol 4-phosphate <=> myo-Inositol. myo-Inositol 4-phosphate + H2O <=> myo-Inositol + Orthophosphate (R01186, EC 3.1.3.25). Catalysed by myo-inositol-1(or 4)-monophosphatase: IMPA1, IMPA2.
- D-myo-Inositol 1,4,5-trisphosphate <=> 1D-myo-Inositol 1,3,4,5-tetrakisphosphate. 1D-myo-Inositol 1,3,4,5-tetrakisphosphate + H2O <=> D-myo-Inositol 1,4,5-trisphosphate + Orthophosphate (R03434, EC 3.1.3.62). Catalysed by multiple inositol-polyphosphate phosphatase / 2,3-bisphosphoglycerate 3-phosphatase: MINPP1.
- 1D-myo-Inositol 1,3,4,5-tetrakisphosphate <=> 1D-myo-Inositol 1,3,4-trisphosphate. ATP + 1D-myo-Inositol 1,3,4-trisphosphate <=> ADP + 1D-myo-Inositol 1,3,4,5-tetrakisphosphate (R03428, EC 2.7.1.159). Catalysed by inositol-1,3,4-trisphosphate 5/6-kinase / inositol-tetrakisphosphate 1-kinase: ITPK1.
- D-myo-Inositol 1,4,5-trisphosphate <=> 1D-myo-Inositol 1,4,5,6-tetrakisphosphate. ATP + D-myo-Inositol 1,4,5-trisphosphate <=> ADP + 1D-myo-Inositol 1,4,5,6-tetrakisphosphate (R05800, EC 2.7.1.151). Catalysed by inositol-polyphosphate multikinase: IPMK.
- 1D-myo-Inositol 1,4,5,6-tetrakisphosphate <=> 1D-myo-Inositol 1,3,4,5,6-pentakisphosphate. ATP + 1D-myo-Inositol 1,4,5,6-tetrakisphosphate <=> ADP + 1D-myo-Inositol 1,3,4,5,6-pentakisphosphate (R05801, EC 2.7.1.151). Catalysed by inositol-polyphosphate multikinase: IPMK.
- Putrescine <=> 4-Aminobutyraldehyde. Putrescine + Oxygen + H2O <=> 4-Aminobutyraldehyde + Ammonia + Hydrogen peroxide (R01151, EC 1.4.3.22). Catalysed by diamine oxidase: AOC1.
- 4-Aminobutyraldehyde <=> 4-Aminobutanoate. 4-Aminobutyraldehyde + NADP+ + H2O <=> 4-Aminobutanoate + NADPH + H+ (R01986, EC 1.2.1.3). Catalysed by aldehyde dehydrogenase (NAD+): ALDH2, 102054398; aldehyde dehydrogenase family 9 member A1: ALDH9A1; aldehyde dehydrogenase family 7 member A1: ALDH7A1.
- 4-Aminobutyraldehyde <=> 4-Aminobutanoate. 4-Aminobutyraldehyde + NAD+ + H2O <=> 4-Aminobutanoate + NADH + H+ (R02549, EC 1.2.1.3). Catalysed by aldehyde dehydrogenase (NAD+): ALDH2, 102054398; aldehyde dehydrogenase family 9 member A1: ALDH9A1; aldehyde dehydrogenase family 7 member A1: ALDH7A1.
- N-Methylputrescine <=> 1-Methylpyrrolinium. N-Methylputrescine + Oxygen + H+ <=> 1-Methylpyrrolinium + Hydrogen peroxide + Ammonia (R04027, EC 1.4.3.21). Catalysed by primary-amine oxidase: 102047909, AOC2, 102048254.
- Putrescine <=> N-Acetylputrescine. Acetyl-CoA + Putrescine <=> CoA + N-Acetylputrescine (R01154, EC 2.3.1.57). Catalysed by diamine N-acetyltransferase: SAT1 (102049944).
- Spermidine <=> Spermine. S-Adenosylmethioninamine + Spermidine <=> 5'-Methylthioadenosine + Spermine (R02869, EC 2.5.1.22). Catalysed by spermine synthase: SMS (102049429).
- 5-Hydroxy-L-tryptophan <=> 5-Hydroxy-N-formylkynurenine. 5-Hydroxy-L-tryptophan + Oxygen <=> 5-Hydroxy-N-formylkynurenine (R02702, EC 1.13.11.52). Catalysed by indoleamine 2,3-dioxygenase: IDO2.
- 5-Hydroxy-N-formylkynurenine <=> 5-Hydroxykynurenine. 5-Hydroxy-N-formylkynurenine + H2O <=> 5-Hydroxykynurenine + Formate (R04911, EC 3.5.1.9). Catalysed by arylformamidase: AFMID.
- L-Noradrenaline <=> 3,4-Dihydroxymandelaldehyde. L-Noradrenaline + H2O + Oxygen <=> 3,4-Dihydroxymandelaldehyde + Ammonia + Hydrogen peroxide (R02532, EC 1.4.3.4). Catalysed by monoamine oxidase: 102056467, 102058351.
- 3,4-Dihydroxymandelaldehyde <=> L-Adrenaline. L-Adrenaline + H2O + Oxygen <=> 3,4-Dihydroxymandelaldehyde + Methylamine + Hydrogen peroxide (R02919, EC 1.4.3.4). Catalysed by monoamine oxidase: 102056467, 102058351.
- L-Adrenaline <=> L-Metanephrine. S-Adenosyl-L-methionine + L-Adrenaline <=> S-Adenosyl-L-homocysteine + L-Metanephrine (R02920, EC 2.1.1.6). Catalysed by catechol O-methyltransferase: COMT, TOMT.
- L-Metanephrine <=> 3-Methoxy-4-hydroxyphenylglycolaldehyde. L-Metanephrine + H2O + Oxygen <=> 3-Methoxy-4-hydroxyphenylglycolaldehyde + Hydrogen peroxide + Methylamine (R04894, EC 1.4.3.4). Catalysed by monoamine oxidase: 102056467, 102058351.
- 3-Methoxy-4-hydroxyphenylglycolaldehyde <=> 3-Methoxy-4-hydroxymandelate. 3-Methoxy-4-hydroxyphenylglycolaldehyde + NAD+ + H2O <=> 3-Methoxy-4-hydroxymandelate + NADH + H+ (R04891, EC 1.2.1.5). Catalysed by aldehyde dehydrogenase (NAD(P)+): 102058662, 102058835, 114015629.
- 3-Methoxy-4-hydroxyphenylglycolaldehyde <=> 3-Methoxy-4-hydroxymandelate. 3-Methoxy-4-hydroxyphenylglycolaldehyde + NADP+ + H2O <=> 3-Methoxy-4-hydroxymandelate + NADPH + H+ (R04892, EC 1.2.1.5). Catalysed by aldehyde dehydrogenase (NAD(P)+): 102058662, 102058835, 114015629.
- 3,4-Dihydroxymandelaldehyde <=> 3,4-Dihydroxyphenylethyleneglycol. 3,4-Dihydroxyphenylethyleneglycol + NAD+ <=> 3,4-Dihydroxymandelaldehyde + NADH + H+ (R04880, EC 1.1.1.1). Catalysed by S-(hydroxymethyl)glutathione dehydrogenase / alcohol dehydrogenase: 102055955; alcohol dehydrogenase 1/7: 102053771.
- 3,4-Dihydroxyphenylethyleneglycol <=> 3-Methoxy-4-hydroxyphenylethyleneglycol. S-Adenosyl-L-methionine + 3,4-Dihydroxyphenylethyleneglycol <=> S-Adenosyl-L-homocysteine + 3-Methoxy-4-hydroxyphenylethyleneglycol (R04881, EC 2.1.1.6). Catalysed by catechol O-methyltransferase: COMT, TOMT.
- 3,4-Dihydroxymandelaldehyde <=> 3,4-Dihydroxymandelate. 3,4-Dihydroxymandelaldehyde + NAD+ + H2O <=> 3,4-Dihydroxymandelate + NADH + H+ (R04882, EC 1.2.1.5). Catalysed by aldehyde dehydrogenase (NAD(P)+): 102058662, 102058835, 114015629.
- 3,4-Dihydroxymandelate <=> 3-Methoxy-4-hydroxymandelate. S-Adenosyl-L-methionine + 3,4-Dihydroxymandelate <=> S-Adenosyl-L-homocysteine + 3-Methoxy-4-hydroxymandelate (R04887, EC 2.1.1.6). Catalysed by catechol O-methyltransferase: COMT, TOMT.
- 3,4-Dihydroxymandelaldehyde <=> 3,4-Dihydroxymandelate. 3,4-Dihydroxymandelaldehyde + NADP+ + H2O <=> 3,4-Dihydroxymandelate + NADPH + H+ (R04883, EC 1.2.1.5). Catalysed by aldehyde dehydrogenase (NAD(P)+): 102058662, 102058835, 114015629.
- L-Noradrenaline <=> L-Normetanephrine. S-Adenosyl-L-methionine + L-Noradrenaline <=> S-Adenosyl-L-homocysteine + L-Normetanephrine (R02534, EC 2.1.1.6). Catalysed by catechol O-methyltransferase: COMT, TOMT.
- L-Normetanephrine <=> 3-Methoxy-4-hydroxyphenylglycolaldehyde. L-Normetanephrine + H2O + Oxygen <=> 3-Methoxy-4-hydroxyphenylglycolaldehyde + Ammonia + Hydrogen peroxide (R04893, EC 1.4.3.4). Catalysed by monoamine oxidase: 102056467, 102058351.
- L-Glutamate 5-semialdehyde <=> L-Glutamate. L-Glutamate 5-semialdehyde + NAD+ + H2O <=> L-Glutamate + NADH + H+ (R00245, EC 1.2.1.88). Catalysed by 1-pyrroline-5-carboxylate dehydrogenase: ALDH4A1.
- 3'-Phosphoadenylyl sulfate <=> Adenylyl sulfate. 3'-Phosphoadenylyl sulfate + H2O <=> Adenylyl sulfate + Orthophosphate (R00508, EC 3.1.3.7). Catalysed by 3'(2'), 5'-bisphosphate nucleotidase: BPNT1 (102047615); Golgi-resident PAP phosphatase: BPNT2 (102056114).
- D-Galactose <=> Galactitol. D-Galactose + NADH + H+ <=> Galactitol + NAD+ (R01093, EC 1.1.1.21). Catalysed by aldehyde reductase: 102053179.
- D-Galactose <=> Galactitol. D-Galactose + NADPH + H+ <=> Galactitol + NADP+ (R01095, EC 1.1.1.21). Catalysed by aldehyde reductase: 102053179.
- UDP-alpha-D-galactose <=> Lactose. UDP-alpha-D-galactose + D-Glucose <=> UDP + Lactose (R00503, EC 2.4.1.22). Catalysed by beta-1,4-galactosyltransferase 1: B4GALT1; beta-1,4-galactosyltransferase 2: B4GALT2.
- Lactose <=> alpha-D-Glucose + D-Galactose. Lactose + H2O <=> alpha-D-Glucose + D-Galactose (R01678, EC 3.2.1.108, 3.2.1.23). Catalysed by lactase-phlorizin hydrolase: LCT (102058755); beta-galactosidase: GLB1.
- Raffinose <=> Sucrose. Raffinose + H2O <=> D-Galactose + Sucrose (R01103, EC 3.2.1.22). Catalysed by alpha-galactosidase: GLA (102046888).
- Melibiose <=> D-Glucose. Melibiose + H2O <=> D-Galactose + D-Glucose (R01101, EC 3.2.1.22). Catalysed by alpha-galactosidase: GLA.
- D-Gal alpha 1->6D-Gal alpha 1->6D-Glucose <=> D-Galactose. D-Gal alpha 1->6D-Gal alpha 1->6D-Glucose + H2O <=> D-Galactose + Melibiose (R05549, EC 3.2.1.22). Catalysed by alpha-galactosidase: GLA.
- Raffinose <=> Stachyose. Stachyose + H2O <=> Raffinose + D-Galactose (R03634, EC 3.2.1.22). Catalysed by alpha-galactosidase: GLA.
- 1-Alkyl-2-acylglycerol <=> 1-Alkyl-2-acylglycerophosphoethanolamine. CDP-ethanolamine + 1-Alkyl-2-acylglycerol <=> CMP + 1-Alkyl-2-acylglycerophosphoethanolamine (R06364, EC 2.7.8.1). Catalysed by ethanolaminephosphotransferase: 102051967, SELENOI; choline/ethanolamine phosphotransferase: CEPT1.
- sn-Glycerol 3-phosphate <=> Glycerone phosphate. sn-Glycerol 3-phosphate + NAD+ <=> Glycerone phosphate + NADH + H+ (R00842, EC 1.1.1.8). Catalysed by glycerol-3-phosphate dehydrogenase (NAD+): 102046404, GPD1 (102047785), GPD1L (102054123).
- sn-Glycerol 3-phosphate <=> Glycerol. ATP + Glycerol <=> ADP + sn-Glycerol 3-phosphate (R00847, EC 2.7.1.30). Catalysed by glycerol kinase: GK (102051459).
- sn-Glycerol 3-phosphate <=> Glycerone phosphate. sn-Glycerol 3-phosphate + FAD <=> Glycerone phosphate + FADH2 (R00848, EC 1.1.5.3). Catalysed by glycerol-3-phosphate dehydrogenase: GPD2 (102054715).
- Acylglycerone phosphate <=> O-Alkylglycerone phosphate. Acylglycerone phosphate + Long-chain alcohol <=> O-Alkylglycerone phosphate + Long-chain acid anion (R04311, EC 2.5.1.26). Catalysed by alkyldihydroxyacetonephosphate synthase: AGPS (102054636).
- 1-Alkyl-2-acetyl-sn-glycerol <=> 2-Acetyl-1-alkyl-sn-glycero-3-phosphocholine. CDP-choline + 1-Alkyl-2-acetyl-sn-glycerol <=> CMP + 2-Acetyl-1-alkyl-sn-glycero-3-phosphocholine (R04321, EC 2.7.8.2). Catalysed by diacylglycerol cholinephosphotransferase: CHPT1; choline/ethanolamine phosphotransferase: CEPT1.
- 2-Acetyl-1-alkyl-sn-glycero-3-phosphocholine <=> 1-Organyl-2-lyso-sn-glycero-3-phosphocholine. Acetyl-CoA + 1-Organyl-2-lyso-sn-glycero-3-phosphocholine <=> CoA + 2-Acetyl-1-alkyl-sn-glycero-3-phosphocholine (R03437, EC 2.3.1.67). Catalysed by lysophosphatidylcholine acyltransferase / lyso-PAF acetyltransferase: LPCAT2 (102050532), LPCAT1 (102059927).
- 1-Organyl-2-lyso-sn-glycero-3-phosphocholine <=> 1-Radyl-2-acyl-sn-glycero-3-phosphocholine. Acyl-CoA + 1-Organyl-2-lyso-sn-glycero-3-phosphocholine <=> CoA + 1-Radyl-2-acyl-sn-glycero-3-phosphocholine (R03438, EC 2.3.1.23). Catalysed by lysophosphatidylcholine acyltransferase / lyso-PAF acetyltransferase: LPCAT2, LPCAT1.
- 1-Organyl-2-lyso-sn-glycero-3-phosphocholine <=> 1-Radyl-2-acyl-sn-glycero-3-phosphocholine. 1-Radyl-2-acyl-sn-glycero-3-phosphocholine + H2O <=> 1-Organyl-2-lyso-sn-glycero-3-phosphocholine + Carboxylate (R07387, EC 3.1.1.4). Catalysed by secretory phospholipase A2: PLA2G10, PLA2G12A, 102050704, 102053214, 102053427, PLA2G1B, PLA2G12B, 114017210; phospholipase B1, membrane-associated: PLB1; cytosolic phospholipase A2: PLA2G4A, 102053809, 102053985, 102054155, PLA2G4B, PLA2G4F, 102057301, 102057470, 102057637, PLA2G4C; calcium-independent phospholipase A2: PLA2G6.
- 2-Acetyl-1-alkyl-sn-glycero-3-phosphocholine <=> 1-Organyl-2-lyso-sn-glycero-3-phosphocholine. 2-Acetyl-1-alkyl-sn-glycero-3-phosphocholine + H2O <=> 1-Organyl-2-lyso-sn-glycero-3-phosphocholine + Acetate (R04452, EC 3.1.1.47). Catalysed by platelet-activating factor acetylhydrolase: PAFAH2 (102049272), PLA2G7 (102057649); platelet-activating factor acetylhydrolase IB subunit alpha: PAFAH1B1 (102053579); platelet-activating factor acetylhydrolase IB subunit beta/gamma: PAFAH1B2 (102058205).
- 1,2-Diacyl-sn-glycerol <=> Phosphatidate. ATP + 1,2-Diacyl-sn-glycerol <=> ADP + Phosphatidate (R02240, EC 2.7.1.107). Catalysed by diacylglycerol kinase (ATP): 102046769, DGKB (102046909), DGKQ (102047152), DGKD (102047586), DGKH (102051006), DGKE (102051712), 102052029, DGKI (102054393), DGKZ (102058088).
- N-Acetyl-D-glucosamine 6-phosphate <=> D-Glucosamine 6-phosphate. N-Acetyl-D-glucosamine 6-phosphate + H2O <=> D-Glucosamine 6-phosphate + Acetate (R02059, EC 3.5.1.25). Catalysed by N-acetylglucosamine-6-phosphate deacetylase: AMDHD2 (102057419).
- cis-4-Hydroxy-D-proline <=> 1-Pyrroline-4-hydroxy-2-carboxylate. cis-4-Hydroxy-D-proline + Oxygen <=> 1-Pyrroline-4-hydroxy-2-carboxylate + Hydrogen peroxide (R04221, EC 1.4.3.3). Catalysed by D-amino-acid oxidase: DAO.
